Exchange and demand reactions in Chlamydomonas reinhardtii
Subsystem of pso_input (HerbertYao/algal-pcFBA), a genome-scale metabolic model of Chlamydomonas reinhardtii. It holds 32 reactions.

Boundary reactions, E, leaves the system: glc; gaba; c140; c160; c161; c180; c181; c204(6); cob2; h2s; orn; pa5ps; rib5p; so3; 3-Sulfino-L-alanine; chor; c160coa; c180coa; c181coa; dag140; dag160; dag161; dag180; dag181; dag183; dag204(6); dag205(3); dag226(3); cprot; cmem; lys__L.

Boundary reactions, H, enters the system: photon.